Purine and Pyrimidine Biosynthesis in Borreliella burgdorferi B31
Subsystem of No description (dengxiao01/model_contorl), a genome-scale metabolic model of Borreliella burgdorferi B31. It holds 3 reactions and 3 genes.
The model file names no subsystems; reactions are grouped by the subsystem or pathway that their identifiers have in BiGG, VMH, KEGG or MetaCyc, so a group may be only a fragment of its pathway.

reaction | equation | compartment | EC | gene rule | PMID
mnxr188149 | GMP + diphosphate + 2 H(+) + AMP + L-glutamate ⇌ XMP + L-glutamine + ATP + H2O | generic compartment 1 | 6.3.5.2 | guaA;BB_B18 | -
mnxr188253 | NADH + XMP + H(+) ⇌ IMP + NAD(+) + H2O | generic compartment 1 | 1.1.1.205 | guaB;BB_B17 | -
mnxr190850 | UTP + L-glutamine + ATP + H2O ⇌ CTP + 2 H(+) + ADP + L-glutamate + phosphate | generic compartment 1 | 6.3.4.2 | pyrG;BB_0575 | -